One subsystem of 170187.11 (emmamglass/PATHGENN), a genome-scale metabolic model of Streptococcus pneumoniae TIGR4: 4 reactions and 1 gene.
The model file names no subsystems; reactions are grouped by the subsystem or pathway that their identifiers have in BiGG, VMH, KEGG or MetaCyc, so a group may be only a fragment of its pathway.
Gene identifiers with a prefix, such as pbm:CL52_14600, appear to be sequence matches in KEGG and can belong to other species.

1. rxn03724, EC 1.14.12.12
   Ethylenzene -> Styrene + 2 H+  (cytosol)
   Genes: pbm:CL52_14600

2. rxn11656, EC 1.14.12.12
   NADH + O2 + H+ + Ethylenzene -> (S)-1-Phenylethanol + H2O + NAD  (cytosol)
   Genes: pbm:CL52_14600

3. rxn11657, EC 1.14.12.12
   NADH + O2 + H+ + (S)-1-Phenylethanol -> Acetophenone + 2 H2O + NAD  (cytosol)
   Genes: pbm:CL52_14600

4. rxn03727, EC 1.14.12.12
   O2 + 2 Acetophenone -> 2 2-Hydroxyacetophenone  (cytosol)
   Genes: pbm:CL52_14600

Subsystem: Ethylbenzene degradation